BiGG (Jingyi-Cai/OptME): TCA cycle
Organism: an organism or community that the file does not name
13 reactions.
The model file names no subsystems; reactions are grouped by the subsystem or pathway that their identifiers have in BiGG, VMH, KEGG or MetaCyc, so a group may be only a fragment of its pathway.

1. Pyruvate carboxylase, EC 6.4.1.1
   ATP + Bicarbonate + Pyruvate => ADP + H+ + Oxaloacetate + Phosphate  (cytosol)

2. Aconitate hydratase, glyoxysome, EC 4.2.1.3
   Citrate <=> Isocitrate  (peroxisome)

3. Citrate hydro-lyase (cis-aconitate-forming)
   Cis-Aconitate + H2O <=> Citrate  (mitochondrion)

4. Isocitrate hydro-lyase (cis-aconitate-forming)
   Cis-Aconitate + H2O <=> Isocitrate  (mitochondrion)

5. 2-oxoglutarate synthase (rev), EC 1.2.7.3
   2-Oxoglutarate + CoA + Oxidized ferredoxin + H+ => CO2 + Reduced ferredoxin + Succinyl-CoA  (cytosol)

6. Pyruvate dehydrogenase (dihydrolipoamide dehydrogenase) reversible, EC 1.8.1, 1.8.1.4
   Dihydrolipoamide + NAD+ <=> H+ + Lipoamide + NADH  (cytosol)

7. Oxoglutarate dehydrogenase (lipoamide), EC 1.2.4.2
   2-Oxoglutarate + H+ + Lipoamide => CO2 + S Succinyldihydrolipoamide  (cytosol)

8. AKO
   2-Oxoglutarate + FAD + H2O => CO2 + FADH2 + Succinate  (cytosol)

9. 2-oxoglutarate dehydrogenase E2 component, EC 2.3.1.61
   CoA + H+ + S Succinyldihydrolipoamide <=> Dihydrolipoamide + Succinyl-CoA  (mitochondrion)

10. Malate dehydrogenase (NADP), EC 1.1.1.299, 1.1.1.82
   L-Malate + NADP+ <=> H+ + NADPH + Oxaloacetate  (flagellum)

11. Malate:NADP oxidoreductase (decarboxylating)
   L-Malate + NADP+ => CO2 + NADPH + Pyruvate  (peroxisome)

12. FRD5, EC 1.3.99.1
   Fumarate + Menaquinol 6 => Menaquinone 6 + Succinate  (cytosol)

13. MDH4, EC 1.1.99.16
   L-Malate + Menaquinone 6 => Menaquinol 6 + Oxaloacetate  (cytosol)